LF82 (PaulineGHG/aucomana): pyruvate fermentation to butanoate
Organism: an organism or community that the file does not name
4 reactions and 8 genes.

1. pyruvate oxidoreductase (PYRUFLAVREDUCT-RXN)
   pyruvate + coenzyme A + 2 an oxidized ferredoxin [iron-sulfur] cluster <=> acetyl-CoA + CO2 + 2 a reduced ferredoxin [iron-sulfur] cluster + H+  (cytosol)
   Genes: LF82_2692

2. acetyl-CoA acetyltransferase (ACETYL-COA-ACETYLTRANSFER-RXN)
   2 acetyl-CoA <=> coenzyme A + acetoacetyl-CoA  (cytosol)
   Genes: (LF82_0613) or (LF82_3647) or (LF82_0618) or (LF82_0186)

3. (S)-3-Hydroxybutanoyl-CoA:NAD+ oxidoreductase (RXN-11662)
   (S)-3-hydroxybutanoyl-CoA + NAD+ <=> acetoacetyl-CoA + NADH + H+  (cytosol)
   Genes: (LF82_0614) or (LF82_0619)

4. (S)-3-hydroxybutanoyl-CoA dehydrogenase (RXN-11667)
   (S)-3-hydroxybutanoyl-CoA <=> H2O + crotonyl-CoA  (cytosol)
   Genes: (LF82_709) or (LF82_0619)

Genes: LF82_0613, LF82_3647, LF82_0618, LF82_0186, LF82_2692, LF82_0614, LF82_0619, LF82_709